Glycine, serine and threonine metabolism in Levilactobacillus brevis
Subsystem of Lactobacillus brevis strain DPC 6108 (Tjmoutinho/Lactobacillus), a genome-scale metabolic model of Levilactobacillus brevis. It holds 11 reactions and 13 genes.
The model file names no subsystems; reactions are grouped by the subsystem or pathway that their identifiers have in BiGG, VMH, KEGG or MetaCyc, so a group may be only a fragment of its pathway.

1. ATP:(R)-glycerate 3-phosphotransferase, EC 2.7.1.31
   ATP + Glycerate <=> ADP + H+ + 3-Phosphoglycerate  (cytosol)
   Genes: 1580__SBML_DOTWSBML_DOT__peg_._1433

2. 3-Phospho-D-glycerate:NAD+ 2-oxidoreductase, EC 1.1.1.95
   NAD + 3-Phosphoglycerate <=> NADH + H+ + 3-Phosphonooxypyruvate  (cytosol)
   Genes: 1580__SBML_DOTWSBML_DOT__peg_._2765

3. D-Glycerate:NADP+ 2-oxidoreductase, EC 1.1.1.79, 1.1.1.81
   NADP + Glycerate <=> NADPH + H+ + Hydroxypyruvate  (cytosol)
   Genes: (1580__SBML_DOTWSBML_DOT__peg_._829 or 1580__SBML_DOTWSBML_DOT__peg_._93) or (1580__SBML_DOTWSBML_DOT__peg_._829 or 1580__SBML_DOTWSBML_DOT__peg_._93)

4. D-Glycerate:NAD+ 2-oxidoreductase, EC 1.1.1.26, 1.1.1.29, 1.1.1.81
   NAD + Glycerate <=> NADH + H+ + Hydroxypyruvate  (cytosol)
   Genes: (1580__SBML_DOTWSBML_DOT__peg_._829 or 1580__SBML_DOTWSBML_DOT__peg_._93) or (1580__SBML_DOTWSBML_DOT__peg_._829 or 1580__SBML_DOTWSBML_DOT__peg_._93) or (1580__SBML_DOTWSBML_DOT__peg_._829 or 1580__SBML_DOTWSBML_DOT__peg_._93)

5. ATP:L-homoserine O-phosphotransferase, EC 2.7.1.39
   ATP + L-Homoserine <=> ADP + H+ + O-Phospho-L-homoserine  (cytosol)
   Genes: 1580__SBML_DOTWSBML_DOT__peg_._1570

6. rxn12191, EC 1.1.1.-, 1.1.1.1
   NADP + Choline <=> NADPH + H+ + Betaine aldehyde  (cytosol)
   Genes: 1580__SBML_DOTWSBML_DOT__peg_._1116 or 1580__SBML_DOTWSBML_DOT__peg_._1264 or 1580__SBML_DOTWSBML_DOT__peg_._2026 or 1580__SBML_DOTWSBML_DOT__peg_._2180 or 1580__SBML_DOTWSBML_DOT__peg_._755 or 1580__SBML_DOTWSBML_DOT__peg_._908

7. choline dehydrogenase, EC 1.1.1.1
   NAD + Choline <=> NADH + H+ + Betaine aldehyde  (cytosol)
   Genes: 1580__SBML_DOTWSBML_DOT__peg_._1116 or 1580__SBML_DOTWSBML_DOT__peg_._1264 or 1580__SBML_DOTWSBML_DOT__peg_._2026 or 1580__SBML_DOTWSBML_DOT__peg_._2180 or 1580__SBML_DOTWSBML_DOT__peg_._755 or 1580__SBML_DOTWSBML_DOT__peg_._908

8. Trimethylaminoacetate:L-homosysteine S-methyltransferase, EC 2.1.1.5
   Homocysteine + BET => L-Methionine + Dimethylglycine  (cytosol)

9. S-Adenosyl-L-methionine:glycine N-methyltransferase, EC 2.1.1.156, 2.1.1.162, 2.1.1.20
   S-Adenosyl-homocysteine + H+ + Sarcosine => S-Adenosyl-L-methionine + Glycine  (cytosol)

10. 5,10-Methylenetetrahydrofolate:glycine hydroxymethyltransferase, EC 2.1.2.1
   H2O + Glycine + 5-10-Methylenetetrahydrofolate <=> L-Serine + Tetrahydrofolate  (cytosol)
   Genes: 1580__SBML_DOTWSBML_DOT__peg_._1851

11. L-Arginine:glycine amidinotransferase, EC 2.1.4.1
   Glycine + L-Arginine <=> Ornithine + Glycocyamine  (cytosol)
   Genes: 1580__SBML_DOTWSBML_DOT__peg_._2315

Genes: 1580__SBML_DOTWSBML_DOT__peg_._1433, 1580__SBML_DOTWSBML_DOT__peg_._1851, 1580__SBML_DOTWSBML_DOT__peg_._829, 1580__SBML_DOTWSBML_DOT__peg_._93, 1580__SBML_DOTWSBML_DOT__peg_._1570, 1580__SBML_DOTWSBML_DOT__peg_._2315, 1580__SBML_DOTWSBML_DOT__peg_._1116, 1580__SBML_DOTWSBML_DOT__peg_._1264, 1580__SBML_DOTWSBML_DOT__peg_._2026, 1580__SBML_DOTWSBML_DOT__peg_._2180, 1580__SBML_DOTWSBML_DOT__peg_._755, 1580__SBML_DOTWSBML_DOT__peg_._908, 1580__SBML_DOTWSBML_DOT__peg_._2765